CP012830 (sDiegoMart/coralme): Ubiquinone and other terpenoid-quinone biosynthesis
Organism: an organism or community that the file does not name
3 reactions and 2 genes.
The model file names no subsystems; reactions are grouped by the subsystem or pathway that their identifiers have in BiGG, VMH, KEGG or MetaCyc, so a group may be only a fragment of its pathway.

- S-Adenosyl-L-methionine + 3-Demethylubiquinol-9 ⇌ H+ + S-Adenosyl-L-homocysteine + Ubiquinol-9 in the cytosol. S-adenosyl-L-methionine:2-nonaprenyl-3-methyl-5-hydroxy-6-methoxy- (EC 2.1.1.222, 2.1.1.64), encoded by G_PA14_23220.
- S-Adenosyl-L-methionine + 2-Octaprenyl-6-hydroxyphenol ⇌ H+ + S-Adenosyl-L-homocysteine + 2-Octaprenyl-6-methoxyphenol in the cytosol. 2-octaprenyl-6-hydroxyphenol methylase (EC 2.1.1.222, 2.1.1.64), encoded by G_PA14_23220.
- 4-Hydroxybenzoate + Solanesyl diphosphate → Diphosphate + Nonaprenyl-4-hydroxybenzoate in the cytosol. solanesyl-diphosphate:4-hydroxybenzoate nonaprenyltransferase (EC 2.5.1.39), encoded by G_PA14_70730.

Genes: G_PA14_23220, G_PA14_70730